Cardiolipin Biosynthesis CL(10:0/15:0/20:0/22:0) (SMP0177918)

Organism: Homo sapiens
Category: Metabolite Pathway / Metabolic

Description:
Cardiolipin (CL) is an important component of the inner mitochondrial membrane where it constitutes about 20% of the total lipid composition. It is essential for the optimal function of numerous enzymes that are involved in mitochondrial energy metabolism (Wikipedia). Cardiolipin biosynthesis occurs mainly in the mitochondria, but there also exists an alternative synthesis route for CDP-diacylglycerol that takes place in the endoplasmic reticulum. This second route may supplement this pathway. All membrane-localized enzymes are coloured dark green in the image. First, dihydroxyacetone phosphate (or glycerone phosphate) from glycolysis is used by the cytosolic enzyme glycerol-3-phosphate dehydrogenase [NAD(+)] to synthesize sn-glycerol 3-phosphate. Second, the mitochondrial outer membrane enzyme glycerol-3-phosphate acyltransferase esterifies an acyl-group to the sn-1 position of sn-glycerol 3-phosphate to form 1-acyl-sn-glycerol 3-phosphate (lysophosphatidic acid or LPA). Third, the enzyme 1-acyl-sn-glycerol-3-phosphate acyltransferase converts LPA into phosphatidic acid (PA or 1,2-diacyl-sn-glycerol 3-phosphate) by esterifying an acyl-group to the sn-2 position of the glycerol backbone. PA is then transferred to the inner mitochondrial membrane to continue cardiolipin synthesis. Fourth, magnesium-dependent phosphatidate cytidylyltransferase catalyzes the conversion of PA into CDP-diacylglycerol. Fifth, CDP-diacylglycerol--glycerol-3-phosphate 3-phosphatidyltransferase synthesizes phosphatidylglycerophosphate (PGP). Sixth, phosphatidylglycerophosphatase and protein-tyrosine phosphatase dephosphorylates PGP to form phosphatidylglycerol (PG). Last, cardiolipin synthase catalyzes the synthesis of cardiolipin by transferring a phosphatidyl group from a second CDP-diacylglycerol to PG. It requires a divalent metal cation cofactor.

Reactions among these elements:
1. Dihydroxyacetone phosphate + NADH => Glycerol 3-phosphate + NAD; catalyst: Glycerol-3-phosphate dehydrogenase [NAD(+)], cytoplasmic (GPD1)
2. Decanoyl-CoA + Glycerol 3-phosphate => Coenzyme A + LysoPA(10:0/0:0); catalyst: Glycerol-3-phosphate acyltransferase (GPAM), glycerol-3-phosphate acyltransferase
3. LysoPA(10:0/0:0) + Pentadecanoyl-CoA => Coenzyme A + PA(10:0/15:0); catalyst: 1-Acyl-sn-glycerol-3-phosphate acyltransferase epsilon

Proteins:
Glycerol-3-phosphate dehydrogenase [NAD(+)], cytoplasmic (GPD1, P21695); 1-Acyl-sn-glycerol-3-phosphate acyltransferase epsilon (AGPAT5, Q9NUQ2); Phosphatidate cytidylyltransferase 2 (CDS2, O95674); CDP-diacylglycerol--glycerol-3-phosphate 3-phosphatidyltransferase, mitochondrial (PGS1, Q32NB8); Phosphatidylglycerophosphatase and protein-tyrosine phosphatase 1 (PTPMT1, Q8WUK0); Cardiolipin synthase (CRLS1, Q9UJA2); Glycerol-3-phosphate acyltransferase

Genes in the diagram:
GPAM

Metabolites:
CDP-DG(10:0/15:0); CDP-DG(20:0/22:0); Coenzyme A; Cytidine monophosphate; Cytidine triphosphate; Decanoyl-CoA; Dihydroxyacetone phosphate; Glycerol 3-phosphate; Hydrogen Ion; LysoPA(10:0/0:0); NAD; NADH; PA(10:0/15:0); Pentadecanoyl-CoA; PG(16:0/16:0); PGP(10:0/15:0); Phosphate; Pyrophosphate; Water

References:
PMID 16678169, PMID 21173190, PMID 22409430, PMID 18238778, PMID 16460752, PMID 24549054, PMID 7772607, PMID 14702039, PMID 17974005